One subsystem of Path2Models BMID000000142601, a genome-scale metabolic model of Burkholderia pseudomallei BPC006: 16 reactions and 11 genes.
The model assigns no subsystems; reactions are grouped by the KEGG pathway of their KEGG reaction, so a group may be only a fragment of its pathway. Arrows are two-way because the pipeline did not curate directions.

1. R05298, EC 4.1.3.-, 4.1.3.39
   pyruvate + propanal <=> 4-hydroxy-2-oxohexanoate  (intracellular)
   Genes: BPC006_II2418

2. 2-Hydroxy-5-methyl-cis,cis-muconate 2-Oxo-5-methyl-cis-muconate isomerase, EC 5.3.2.-
   2-Hydroxy-5-methyl-cis,cis-muconate <=> 5-methyl-2-oxo-3-hexene-1,6-dioate  (intracellular)
   Genes: BPC006_II2400

3. 4-hydroxy-2-oxopentanoate pyruvate-lyase (acetaldehyde-forming), EC 4.1.3.39
   pyruvate + acetaldehyde <=> 4-hydroxy-2-oxopentanoate  (intracellular)
   Genes: BPC006_II2418

4. acetaldehyde:NAD+ oxidoreductase (CoA-acetylating), EC 1.2.1.10
   H(+) + NADH(2-) + acetyl-CoA(4-) <=> CoA + acetaldehyde + NAD(+)  (intracellular)
   Genes: BPC006_II2419

5. R05290, EC 1.14.12.-, 1.14.12.10
   H(+) + NADH(2-) + p-toluate + dioxygen <=> cis-1,2-dihydroxy-4-methylcyclohexa-3,5-diene-1-carboxylate + NAD(+)  (intracellular)
   Genes: BPC006_II2544 or BPC006_II2545 or BPC006_II2546

6. R05291, EC 1.14.12.-
   H(+) + p-toluate + dioxygen + NADPH <=> cis-1,2-dihydroxy-4-methylcyclohexa-3,5-diene-1-carboxylate + NADP(+)  (intracellular)
   Genes: BPC006_II2544 or BPC006_II2545 or BPC006_II2546

7. cis-1,2-Dihydroxy-4-methylcyclohexa-3,5-diene-1-carboxylate:NAD+ oxidoreductase (decarboxylating), EC 1.3.1.67
   H(+) + NADH(2-) + CO(2) + 4-methylcatechol <=> H(+) + cis-1,2-dihydroxy-4-methylcyclohexa-3,5-diene-1-carboxylate + NAD(+)  (intracellular)
   Genes: BPC006_II2547

8. cis-1,2-Dihydroxy-4-methylcyclohexa-3,5-diene-1-carboxylate:NADP+ oxidoreductase (decarboxylating), EC 1.3.1.67
   CO(2) + NADPH + 4-methylcatechol <=> cis-1,2-dihydroxy-4-methylcyclohexa-3,5-diene-1-carboxylate + NADP(+)  (intracellular)
   Genes: BPC006_II2547

9. R05664, EC 1.2.1.28, 1.2.1.7
   H2O + m-tolualdehyde + NADP(+) <=> H(+) + H(+) + m-toluate + NADPH  (intracellular)
   Genes: BPC006_I0881

10. R05665, EC 1.14.12.-, 1.14.12.10
   H(+) + NADH(2-) + dioxygen + m-toluate <=> NAD(+) + 1,2-Dihydroxy-3-methylcyclohexa-3,5-dienecarboxylate  (intracellular)
   Genes: BPC006_II2544 or BPC006_II2545 or BPC006_II2546

11. 1,6-dihydroxy-5-methylcyclohexa-2,4-dienecarboxylate:NAD+ oxidoreductase (decarboxylating), EC 1.3.1.-
   H(+) + NAD(+) + 1,2-Dihydroxy-3-methylcyclohexa-3,5-dienecarboxylate <=> H(+) + NADH(2-) + 3-methylcatechol + CO(2)  (intracellular)
   Genes: BPC006_II2547

12. 1,2-Dihydroxy-6-methylcyclohexa-3,5-dienecarboxylate:NAD+ oxidoreductase (decarboxylating), EC 1.3.1.68
   1,6-dihydroxy-2-methylcyclohexa-2,4-diene-1-carboxylate + NAD(+) <=> NADH(2-) + 3-methylcatechol + CO(2)  (intracellular)
   Genes: BPC006_II2547

13. R05428, EC 1.14.12.-
   H(+) + NADH(2-) + dioxygen + o-toluate <=> 1,6-dihydroxy-2-methylcyclohexa-2,4-diene-1-carboxylate + NAD(+)  (intracellular)
   Genes: BPC006_II2544 or BPC006_II2545 or BPC006_II2546

14. R05247, EC 1.13.11.-, 1.14.12.-
   H(+) + NADH(2-) + dioxygen + p-cumate <=> cis-5,6-dihydroxy-4-isopropylcyclohexa-1,3-dienecarboxylate + NAD(+)  (intracellular)
   Genes: BPC006_II1248 or BPC006_II1260 or BPC006_II2523

15. R05663, EC 1.2.1.28, 1.2.1.7
   H2O + NADP(+) + o-tolualdehyde <=> H(+) + H(+) + NADPH + o-toluate  (intracellular)
   Genes: BPC006_I0881

16. p-Methylbenzaldehyde:NADP+ oxidoreductase, EC 1.2.1.28, 1.2.1.7
   H2O + p-tolualdehyde + NADP(+) <=> H(+) + H(+) + p-toluate + NADPH  (intracellular)
   Genes: BPC006_I0881

Genes: BPC006_II2418, BPC006_II2419, BPC006_II2544, BPC006_II2545, BPC006_II2546, BPC006_II2547, BPC006_I0881, BPC006_II1248, BPC006_II1260, BPC006_II2523, BPC006_II2400

Subsystem: Xylene degradation